Carotenoid biosynthesis in Staphylococcus aureus subsp. aureus JH9
Subsystem of 359786.13 (emmamglass/PATHGENN), a genome-scale metabolic model of Staphylococcus aureus subsp. aureus JH9. It holds 3 reactions and 2 genes.
The model file names no subsystems; reactions are grouped by the subsystem or pathway that their identifiers have in BiGG, VMH, KEGG or MetaCyc, so a group may be only a fragment of its pathway.
The model names genes by KEGG entries, such as sah:SaurJH1_2638. These are probably homologs, not this organism's own genes.

1. Presqualene-Diphosphate Diphosphate-Lyase (15-Cis-4,4'-Diapophytoene-Forming) (rxn16635_c), EC 2.5.1.96
   Presqualene diphosphate → PPi + H+ + Dehydrosqualene  (cytosol)
   Genes: sah:SaurJH1_2638

2. 4,4'-Diapophytoene:Fad Oxidoreductase (rxn07468_c), EC 1.3.8.2
   Dehydrosqualene → 4,4'-Diaponeurosporene + 6 H+  (cytosol)
   Genes: sau:SA2348

3. 4,4'-Diapophytoene:Fad Oxidoreductase (rxn16594_c), EC 1.3.8.2
   FADH2 + (4E,6E,8E,10E,12E,14E,16E,18E,20E)-2,6,10,15,19,23-hexamethyltetracosa-2,4,6,8,10,12,14,16,18,20,22-undecaene → 4,4'-Diaponeurosporene + FAD  (cytosol)
   Genes: sau:SA2348